KBase model GCF_000347595.1: One carbon pool by folate
Organism: Bibersteinia trehalosi USDA-ARS-USMARC-192
7 reactions and 4 genes.
The model file names no subsystems; reactions are grouped by the subsystem or pathway that their identifiers have in BiGG, VMH, KEGG or MetaCyc, so a group may be only a fragment of its pathway.

1. 5-methyltetrahydrofolate:NADP+ oxidoreductase, EC 1.5.1.20
   NADP + 5-Methyltetrahydrofolate <-> NADPH + H+ + 5-10-Methylenetetrahydrofolate  (cytosol)
   Genes: WQG_RS06490
   KEGG R01224

2. 5,10-methylenetetrahydrofolate:NADP+ oxidoreductase, EC 1.5.1.5
   NADP + 5-10-Methylenetetrahydrofolate <-> NADPH + 5-10-Methenyltetrahydrofolate  (cytosol)
   Genes: WQG_RS05110
   KEGG R01220

3. 5,10-Methenyltetrahydrofolate 5-hydrolase(decyclizing), EC 3.5.4.9
   H2O + 5-10-Methenyltetrahydrofolate <-> H+ + 10-Formyltetrahydrofolate  (cytosol)
   Genes: WQG_RS05110
   KEGG R01655

4. 5-methyltetrahydrofolate:NAD+ oxidoreductase, EC 1.5.1.20
   NAD + 5-Methyltetrahydrofolate <-> NADH + H+ + 5-10-Methylenetetrahydrofolate  (cytosol)
   Genes: WQG_RS06490
   KEGG R07168

5. 5-Formyltetrahydrofolate cyclo-ligase (ADP-forming), EC 6.3.3.2
   ATP + 5-Formyltetrahydrofolate -> ADP + Phosphate + 5-10-Methenyltetrahydrofolate  (cytosol)
   Genes: WQG_RS02480
   KEGG R02301

6. 5,6,7,8-Tetrahydrofolate:NADP+ oxidoreductase, EC 1.5.1.3
   NADP + Tetrahydrofolate <-> NADPH + H+ + Dihydrofolate  (cytosol)
   Genes: WQG_RS06545
   KEGG R00939

7. Dihydrofolate:NADP+ oxidoreductase, EC 1.5.1.3
   NADP + Dihydrofolate <-> NADPH + H+ + Folate  (cytosol)
   Genes: WQG_RS06545
   KEGG R02236